Cardiolipin Biosynthesis CL(a-13:0/18:0/i-18:0/a-21:0) (SMP0239676)

Organism: Homo sapiens
Category: Metabolite Pathway / Metabolic

Description
Cardiolipin (CL) is an important component of the inner mitochondrial membrane where it constitutes about 20% of the total lipid composition. It is essential for the optimal function of numerous enzymes that are involved in mitochondrial energy metabolism (Wikipedia). Cardiolipin biosynthesis occurs mainly in the mitochondria, but there also exists an alternative synthesis route for CDP-diacylglycerol that takes place in the endoplasmic reticulum. This second route may supplement this pathway. All membrane-localized enzymes are coloured dark green in the image. First, dihydroxyacetone phosphate (or glycerone phosphate) from glycolysis is used by the cytosolic enzyme glycerol-3-phosphate dehydrogenase [NAD(+)] to synthesize sn-glycerol 3-phosphate. Second, the mitochondrial outer membrane enzyme glycerol-3-phosphate acyltransferase esterifies an acyl-group to the sn-1 position of sn-glycerol 3-phosphate to form 1-acyl-sn-glycerol 3-phosphate (lysophosphatidic acid or LPA). Third, the enzyme 1-acyl-sn-glycerol-3-phosphate acyltransferase converts LPA into phosphatidic acid (PA or 1,2-diacyl-sn-glycerol 3-phosphate) by esterifying an acyl-group to the sn-2 position of the glycerol backbone. PA is then transferred to the inner mitochondrial membrane to continue cardiolipin synthesis. Fourth, magnesium-dependent phosphatidate cytidylyltransferase catalyzes the conversion of PA into CDP-diacylglycerol. Fifth, CDP-diacylglycerol--glycerol-3-phosphate 3-phosphatidyltransferase synthesizes phosphatidylglycerophosphate (PGP). Sixth, phosphatidylglycerophosphatase and protein-tyrosine phosphatase dephosphorylates PGP to form phosphatidylglycerol (PG). Last, cardiolipin synthase catalyzes the synthesis of cardiolipin by transferring a phosphatidyl group from a second CDP-diacylglycerol to PG. It requires a divalent metal cation cofactor.

Proteins
Glycerol-3-phosphate dehydrogenase [NAD(+)], cytoplasmic (GPD1, P21695); 1-Acyl-sn-glycerol-3-phosphate acyltransferase epsilon (AGPAT5, Q9NUQ2); Phosphatidate cytidylyltransferase 2 (CDS2, O95674); CDP-diacylglycerol--glycerol-3-phosphate 3-phosphatidyltransferase, mitochondrial (PGS1, Q32NB8); Phosphatidylglycerophosphatase and protein-tyrosine phosphatase 1 (PTPMT1, Q8WUK0); Cardiolipin synthase (CRLS1, Q9UJA2); Glycerol-3-phosphate acyltransferase

Genes in the diagram
GPAM

Metabolites
Anteisotridecanoyl-CoA; CDP-DG(i-18:0/a-21:0); Coenzyme A; Cytidine monophosphate; Cytidine triphosphate; Dihydroxyacetone phosphate; Glycerol 3-phosphate; Hydrogen Ion; LysoPA(a-13:0/0:0); NAD; NADH; PG(16:0/16:0); Phosphate; Pyrophosphate; Stearoyl-CoA; Water

Reactions among these elements
1. Dihydroxyacetone phosphate + NADH => Glycerol 3-phosphate + NAD; enzyme: Glycerol-3-phosphate dehydrogenase [NAD(+)], cytoplasmic (GPD1)
2. Anteisotridecanoyl-CoA + Glycerol 3-phosphate => Coenzyme A + LysoPA(a-13:0/0:0); enzyme: Glycerol-3-phosphate acyltransferase (GPAM)

References
PMID 16678169, PMID 21173190, PMID 22409430, PMID 18238778, PMID 16460752, PMID 24549054, PMID 7772607, PMID 14702039, PMID 17974005